Flavonoid, isoflavonoid, and polyphenol metabolism in Escherichia coli O104 H4 str 11 4632 C2
Subsystem of AGORA2 Escherichia coli O104 H4 str 11 4632 C2, a genome-scale metabolic model of Escherichia coli O104 H4 str 11 4632 C2, version 2.01. It holds 24 reactions and 22 genes.

1. S-Adenosyl-L-methionine:zymosterol C-methyltransferase (AMZMT)
   S-Adenosyl-L-methionine + zymosterol <=> S-Adenosyl-L-homocysteine + Fecosterol + H+  (cytosol)
   Genes: WP_000816232.1 or EULG_RS01565

2. S-Adenosyl-L-methionine: Cycloartenol Methyltransferase (CARTNLMT)
   S-Adenosyl-L-methionine + Cycloartenol <=> 24-Methylenecycloartanol + S-Adenosyl-L-homocysteine + H+  (cytosol)
   Genes: WP_000816232.1 or EULG_RS01565

3. S-Adenosyl-L-methionine:cytochrome-c-L-lysine N6-methyltransferase (CCLYSMT)
   Protein N6,N6-dimethyl-L-lysine + S-Adenosyl-L-methionine <=> Protein N6,N6,N6-trimethyl-L-lysine + S-Adenosyl-L-homocysteine  (cytosol)
   Genes: EULG_RS04470

4. S-Adenosyl-L-methionine:calmodulin-L-lysine N6-methyltransferase (CLYSMT)
   S-Adenosyl-L-methionine + Calmodulin L-lysine <=> S-Adenosyl-L-homocysteine + Calmodulin N6-methyl-L-lysine + H+  (cytosol)
   Genes: EULG_RS04470

5. S-adenosyl-L-methionine:16-methoxy-2,3-dihydro-3-hydroxytabersonine N-methyltransferase (MDHHTMT)
   16-Methoxy-2,3-dihydro-3-hydroxytabersonine + S-Adenosyl-L-methionine <=> S-Adenosyl-L-homocysteine + Deacetoxyvindoline + H+  (cytosol)
   Genes: WP_000805455.1 or EULG_RS16585

6. S-Adenosyl-L-methionine:5,7,4-trihydroxyflavone 4-O-methyltransferase (SMTHFMT)
   S-Adenosyl-L-methionine + Apigenin <=> Acacetin + S-Adenosyl-L-homocysteine + H+  (cytosol)
   Genes: WP_000098911.1 or EULG_RS07925

7. hydroxycinnamoyl-CoA:anthocyanidin 3,5-diglucoside 5-O-glucoside-6-O-hydroxycinnamoyltransferase (HCCOAHCLT)
   Caffeoyl-CoA + Pelargonidin 3,5-di-beta-D-glucoside <=> CoA + H+ + Pelargonidin 3-glucoside 5-caffeoylglucoside  (cytosol)
   Genes: EULG_RS20720

8. hydroxycinnamoyl-CoA:anthocyanidin 3,5-diglucoside 5-O-glucoside-6-O-hydroxycinnamoyltransferase (HCCOAHCMLT)
   Caffeoyl-CoA + Delphinidin 3,5-diglucoside <=> CoA + Delphinidin 3-glucoside 5-caffoyl-glucoside + H+  (cytosol)
   Genes: EULG_RS20720

9. hydroxycinnamoyl-CoA:anthocyanidin 3,5-diglucoside 5-O-glucoside-6-O-hydroxycinnamoyltransferase (HCCOAHCT)
   4-coumaroyl-CoA(4-) + Pelargonidin 3,5-di-beta-D-glucoside <=> Pelargonidin 3-O-beta-D-glucoside 5-O-(6-coumaroyl-beta-D-glucoside) + CoA  (cytosol)
   Genes: EULG_RS20720

10. hydroxycinnamoyl-CoA:anthocyanidin 3,5-diglucoside 5-O-glucoside-6-O-hydroxycinnamoyltransferase (HCLCOAHCT)
   4-coumaroyl-CoA(4-) + Delphinidin 3,5-diglucoside <=> Delphinidin 3-O-beta-D-glucoside 5-O-(6-coumaroyl-beta-D-glucoside) + CoA  (cytosol)
   Genes: EULG_RS20720

11. hydroxycinnamoyl-CoA:anthocyanidin 3,5-diglucoside 5-O-glucoside-6-O-hydroxycinnamoyltransferase (HCMLCOAHCLT)
   Caffeoyl-CoA + Cyanin <=> Cyanidin 3-glucoside 5-caffeoylglucoside + CoA + H+  (cytosol)
   Genes: EULG_RS20720

12. hydroxycinnamoyl-CoA:anthocyanidin 3,5-diglucoside 5-O-glucoside-6-O-hydroxycinnamoyltransferase (HCMLCOAHCT)
   4-coumaroyl-CoA(4-) + Cyanin <=> Cyanidin 3-O-beta-D-glucoside 5-O-(6-coumaroyl-beta-D-glucoside) + CoA  (cytosol)
   Genes: EULG_RS20720

13. Kievitone-hydrate hydro-lyase (KVTNHHL)
   Kievitone hydrate <=> H2O + Kievitone  (cytosol)
   Genes: EULG_RS09910

14. 4-Methylumbelliferyl-acetate acylhydrolase (MBFRLAAH)
   4-Methylumbelliferyl acetate + H2O <=> Acetate + H+ + Hymecromone  (cytosol)
   Genes: WP_000801832.1 or EULG_RS14835

15. Malonyl-CoA:anthranilate N-malonyltransferase (MCOAMT)
   anthranilate + Malonyl-CoA <=> CoA + N-Malonylanthranilate  (cytosol)
   Genes: EULG_RS16435 or WP_001186650.1

16. (R)-mandelate:NAD+ 2-oxidoreductase (MNDLTOR)
   NAD+ + (R)-Mandelate <=> Benzoylformate + H+ + NADH  (cytosol)
   Genes: WP_000799956.1 or WP_001289162.1 or EULG_RS22630

17. Orsellinate carboxy-lyase (OCL)
   H+ + Orsellinate <=> CO2 + Orcinol  (cytosol)
   Genes: WP_000863197.1

18. quercetin:oxygen 2,3-oxidoreductase (decyclizing) (QRCTNOR)
   O2 + Quercetin <=> 2-Protocatechoylphloroglucinolcarboxylate + carbon monoxide  (cytosol)
   Genes: WP_000639066.1

19. (R)-(+)-Citronellal:NAD+ Oxidoreductase (RCTRNLOR)
   H2O + NAD+ + (R)-(+)-Citronellal <=> Citronellate + 2 H+ + NADH  (cytosol)
   Genes: WP_000799956.1 or WP_001289162.1 or EULG_RS22630

20. (S)-(-)-Citronellal:NAD+ Oxidoreductase (SCTRNLOR)
   H2O + NAD+ + (S)-3,7-Dimethyloct-6-enal <=> Citronellate + 2 H+ + NADH  (cytosol)
   Genes: EULG_RS22630 or WP_001289162.1 or WP_000799956.1

21. thiomorpholine-3-carboxylate:NADP+ 5,6-oxidoreductase (TMCOR)
   NADP+ + Thiomorpholine 3-carboxylate <=> 3,4-Dehydrothiomorpholine-3-carboxylate + H+ + NADPH  (cytosol)
   Genes: WP_001028096.1 or EULG_RS12435

22. thiomorpholine-3-carboxylate:NAD+ 5,6-oxidoreductase (TMRPNCOR)
   NAD+ + Thiomorpholine 3-carboxylate <=> 3,4-Dehydrothiomorpholine-3-carboxylate + H+ + NADH  (cytosol)
   Genes: EULG_RS12435 or WP_001028096.1

23. violaxanthin-neoxanthin isomerase (epoxide-opening) (VXNTHNNI)
   Violaxanthin <=> Neoxanthin  (cytosol)
   Genes: EULG_RS13635 or EULG_RS17240

24. violaxanthin-neoxanthin isomerase (epoxide-opening) (VXTHNNXI)
   9-cis-Neoxanthin <=> 9-cis-Violaxanthin  (cytosol)
   Genes: EULG_RS13635 or EULG_RS17240

Genes: WP_000816232.1, EULG_RS01565, EULG_RS04470, EULG_RS20720, EULG_RS09910, WP_000801832.1, EULG_RS14835, EULG_RS16435, WP_001186650.1, WP_000805455.1, EULG_RS16585, WP_000799956.1, WP_001289162.1, EULG_RS22630, WP_000863197.1, WP_000639066.1, WP_000098911.1, EULG_RS07925, WP_001028096.1, EULG_RS12435, EULG_RS13635, EULG_RS17240